SRR9274575.asm1 (Gibbons-Lab/2021_microbiome_course_data): Glutamate metabolism
Organism: an organism or community that the file does not name
7 reactions and 12 genes.
The model file names no subsystems; reactions are grouped by the subsystem or pathway that their identifiers have in BiGG, VMH, KEGG or MetaCyc, so a group may be only a fragment of its pathway.

reaction | equation | compartment | EC | gene rule | PMID
UDPACGLP: UDP N acetylglucosamine diphosphorylase | N-Acetyl-D-glucosamine 1-phosphate + H+ + UTP ⇌ Diphosphate + UDP-N-acetyl-D-galactosamine | cytosol | 2.7.7.23 | k141_74_10 | -
GLNS: Glutamine synthetase | ATP + L-Glutamate + Ammonium → ADP + L-Glutamine + H+ + Phosphate | cytosol | 6.3.1.2 | k141_26_101 or k141_2_11 | -
GLUN: Glutaminase | L-Glutamine + H2O → L-Glutamate + Ammonium | cytosol | 1.4.1.13, 1.4.7.1, 3.5.1.2, 3.5.1.38, 4.3.3.6, 6.3.4.2, 6.3.5.2, 6.3.5.4, 6.3.5.5 | k141_14_25 or k141_14_26 or k141_21_35 or k141_26_166 or k141_41_4 | -
GLUDxi: Glutamate dehydrogenase  NAD | L-Glutamate + H2O + Nicotinamide adenine dinucleotide ⇌ 2-Oxoglutarate + H+ + Nicotinamide adenine dinucleotide - reduced + Ammonium | cytosol | 1.4.1.2, 1.4.1.3, 1.4.1.4 | k141_65_26 | -
GLUDy: Glutamate dehydrogenase (NADP) | L-Glutamate + H2O + Nicotinamide adenine dinucleotide phosphate ⇌ 2-Oxoglutarate + H+ + Nicotinamide adenine dinucleotide phosphate - reduced + Ammonium | cytosol | 1.4.1.13, 1.4.1.3, 1.4.1.4 | k141_65_26 or (k141_21_36 and k141_52_75) | -
GLUSx: Glutamate synthase  NADH2 | 2-Oxoglutarate + L-Glutamine + H+ + Nicotinamide adenine dinucleotide - reduced → 2 L-Glutamate + Nicotinamide adenine dinucleotide | cytosol | 1.4.1.14 | k141_12_5 or k141_21_35 or k141_21_36 or (k141_21_35 and k141_21_36) | -
GLUSy: Glutamate synthase (NADPH) | 2-Oxoglutarate + L-Glutamine + H+ + Nicotinamide adenine dinucleotide phosphate - reduced → 2 L-Glutamate + Nicotinamide adenine dinucleotide phosphate | cytosol | 1.4.1.13 | k141_12_5 or k141_21_35 or k141_21_36 or (k141_21_35 and k141_21_36) or (k141_21_36 and k141_52_75) | -